Alanine, aspartate and glutamate metabolism in Staphylococcus warneri
Subsystem of 1292.160 (emmamglass/PATHGENN), a genome-scale metabolic model of Staphylococcus warneri. It holds 18 reactions and 20 genes.
The model file names no subsystems; reactions are grouped by the subsystem or pathway that their identifiers have in BiGG, VMH, KEGG or MetaCyc, so a group may be only a fragment of its pathway.
Gene identifiers with a prefix, such as swa:A284_04280, appear to be sequence matches in KEGG and can belong to other species.

reaction | equation | compartment | EC | gene rule | PMID
rxn24177_c: 2-Oxosuccinamate amidohydrolase | 2-Oxosuccinamate + H2O <-> NH3 + Oxaloacetate | cytosol | 3.5.1.-, 3.5.1.3 | swa:A284_04280 | -
rxn30355_c: 2-oxoglutarate-glutamate aminotransferase | 2-Oxoglutarate + L-Aspartate <-> L-Glutamate + Oxaloacetate | cytosol | 2.6.1.1 | tphg:FUT81_09625 | -
rxn27889_c: GOGAT | NADP + 2 L-Glutamate <-> NADPH + 2-Oxoglutarate + L-Glutamine + H+ | cytosol | 1.4.1.13 | swa:A284_10995 or sdo:SD1155_05020 | -
rxn31885_c: 2-Oxoglutaramate amidohydrolase | 2-Oxoglutaramate + H2O <-> NH3 + 2-Oxoglutarate | cytosol | 3.5.1.-, 3.5.1.111, 3.5.1.3 | swa:A284_04280 | -
rxn27887_c: Glutamate Dehydrogenase 2 | H2O + NADP + L-Glutamate <-> NADPH + NH3 + 2-Oxoglutarate + H+ | cytosol | 1.4.1.3, 1.4.1.4 | swa:A284_10995 or sdo:SD1155_05020 | -
rxn27867_c: Gaba Transaminase | 2-Oxoglutarate + GABA <-> 4-Oxobutanoate + L-Glutamate | cytosol | 2.6.1.19 | swa:A284_01480 | -
rxn19827_c: L-Glutamate:NAD+ oxidoreductase (deaminating) | H2O + NAD + L-Glutamate <-> NADH + NH3 + 2-Oxoglutarate + H+ | cytosol | 1.4.1.2, 1.4.1.3, 1.4.1.4 | sdo:SD1155_07155 | -
rxn38029_c: ALT | 2-Oxoglutarate + L-Alanine <-> Pyruvate + L-Glutamate | cytosol | 2.6.1.2 | lrn:CMV25_06685 | -
rxn32557_c: Alanine--Glyoxylate Aminotransferase | L-Alanine + Glyoxalate <-> Pyruvate + Glycine | cytosol | 2.6.1.44 | thaa:CFI11_05040 | -
rxn00278_c: L-Alanine:NAD+ oxidoreductase (deaminating) | H2O + NAD + L-Alanine <-> NADH + NH3 + Pyruvate + H+ | cytosol | 1.4.1.1 | swa:A284_05250 | -
rxn33563_c: (S)-1-Pyrroline-5-Carboxylate:Nadp+ Oxidoreductase | 1-Pyrroline-5-carboxylate + 2 H2O + NADP <-> NADPH + L-Glutamate + H+ | cytosol | 1.5.1.12 | let:O77CONTIG1_03057 or sdo:SD1155_02545 | -
rxn32901_c: 1-Pyrroline-5-Carboxylate Dehydrogenase | 2 H2O + NAD + 1-Pyrroline-5-carboxylate <-> NADH + L-Glutamate + H+ | cytosol | 1.5.1.12 | let:O77CONTIG1_03057 or sdo:SD1155_02545 | -
rxn19836_c: Glutamate-Ammonia Ligase | ATP + NH3 + L-Glutamate -> ADP + Phosphate + L-Glutamine + H+ | cytosol | 6.3.1.2 | sdo:SD1155_08710 | -
rxn30680_c: GLUN | H2O + L-Glutamine -> NH3 + L-Glutamate | cytosol | 3.5.1.2, 3.5.1.38, 6.3.5.4 | sdo:SD1155_08175 or haxi:HAALTHF_04080n or swa:A284_07595 | -
rxn32371_c: Glucosamine--Fructose-6-Phosphate Aminotransferase (Isomerizing) | L-Glutamine + D-fructose-6-phosphate <-> L-Glutamate + D-Glucosamine phosphate | cytosol | 2.6.1.16 | sdo:SD1155_00465 | -
rxn30618_c: ASNN | L-Asparagine + H2O -> NH3 + L-Aspartate | cytosol | 3.5.1.1, 3.5.1.38 | lec:LGMK_02530 or sdo:SD1155_09505 | -
rxn27717_c: ARGSS | L-Aspartate + ATP + Citrulline -> L-Argininosuccinate + PPi + AMP + 2 H+ | cytosol | 6.3.4.5 | swa:A284_08910 | -
rxn27716_c: 2-(Nomega-L-arginino)succinate arginine-lyase (fumarate-forming) | L-Argininosuccinate <-> L-Arginine + Fumarate | cytosol | 4.3.2.1 | swa:A284_08915 | -